Glutathione metabolism in Rickettsia japonica
Subsystem of 35790.36 (emmamglass/PATHGENN), a genome-scale metabolic model of Rickettsia japonica. It holds 3 reactions and 2 genes.
The model file names no subsystems; reactions are grouped by the subsystem or pathway that their identifiers have in BiGG, VMH, KEGG or MetaCyc, so a group may be only a fragment of its pathway.
Identifiers like rja:RJP_0282 are KEGG genes, often of other species, which seem to stand in for this genome's matching genes.

1. Isocitrate Dehydrogenase (Nadp+) (rxn33806_c), EC 1.1.1.42
   NADP + Isocitrate → NADPH + CO2 + 2-Oxoglutarate  (cytosol)
   Genes: rja:RJP_0282

2. Cytosol Aminopeptidase (rxn31689_c), EC 3.4.11.1, 3.4.11.2, 3.4.11.23
   R-S-Cysteinylglycine + H2O ⇌ R-S-Alanine + Glycine  (cytosol)
   Genes: rhe:Rh054_01080

3. L-cysteinylglycine dipeptidase (rxn32991_c), EC 3.4.11.1, 3.4.11.2, 3.4.11.23
   Cys-Gly + H2O ⇌ L-Cysteine + Glycine  (cytosol)
   Genes: rhe:Rh054_01080